stellatic acid biosynthesis in Limosilactobacillus reuteri
Subsystem of I49 (AGStecher/OMM12-Resource), a genome-scale metabolic model of Limosilactobacillus reuteri. It holds 3 reactions and 1 gene.

reaction | equation | compartment | EC | gene rule | PMID
rxn01213_c0: Dimethylallyl-diphosphate:isopentenyl-diphosphate | Isopentenyldiphosphate + DMAPP <-> PPi + H+ + Geranyldiphosphate | cytosol | 2.5.1.1 | QQR14515_1 | -
rxn01466_c0: Geranyl-diphosphate:isopentenyl-diphosphate geranyltrans-transferase | Isopentenyldiphosphate + Geranyldiphosphate -> PPi + H+ + Farnesyldiphosphate | cytosol | 2.5.1.10 | QQR14515_1 | -
rxn01486_c0: trans,trans-Farnesyl-diphosphate:isopentenyl-diphosphate farnesyltranstransferase | Isopentenyldiphosphate + Farnesyldiphosphate -> PPi + H+ + Geranylgeranyl diphosphate | cytosol | 2.5.1.29 | QQR14515_1 | -